Lactobacillus coryniformis subsp. coryniformis KCTC 3167 = DSM 20001 (Tjmoutinho/Lactobacillus): Starch and sucrose metabolism
Organism: Loigolactobacillus coryniformis subsp. coryniformis KCTC 3167 = DSM 20001
8 reactions and 9 genes.
The model file names no subsystems; reactions are grouped by the subsystem or pathway that their identifiers have in BiGG, VMH, KEGG or MetaCyc, so a group may be only a fragment of its pathway.

1. alpha,alpha-Trehalose:orthophosphate beta-D-glucosyltransferase, EC 2.4.1.64
   Phosphate + TRHL ⇌ D-Glucose + beta-D-Glucose 1-phosphate  (cytosol)
   Genes: (913848_._7_._peg_._2567 or 913848_._7_._peg_._2838) and 913848_._7_._peg_._2838

2. Maltose:phosphate 1-beta-D-glucosyltransferase, EC 2.4.1.8
   Phosphate + Maltose ⇌ D-Glucose + beta-D-Glucose 1-phosphate  (cytosol)
   Genes: (913848_._7_._peg_._2567 or 913848_._7_._peg_._2838) and 913848_._7_._peg_._2838

3. Maltodextrin glucosidase (maltotriose), EC 2.4.1.8, 3.2.1.20
   H2O + Amylotriose ⇌ D-Glucose + Maltose  (cytosol)
   Genes: 913848_._7_._peg_._2049 or 913848_._7_._peg_._2568

4. maltose glucohydrolase, EC 3.2.1.20
   H2O + Maltose → 2 D-Glucose  (cytosol)
   Genes: (913848_._7_._peg_._2049 or 913848_._7_._peg_._2568) or 913848_._7_._peg_._2521

5. beta-D-Glucose 1-phosphate 1,6-phosphomutase, EC 5.4.2.6
   beta-D-Glucose 1-phosphate ⇌ beta-D-Glucose 6-phosphate  (cytosol)
   Genes: 913848_._7_._peg_._2840 or 913848_._7_._peg_._2840

6. cellobiose glucohydrolase, EC 3.2.1.21
   H2O + CELB → 2 beta-D-Glucose  (cytosol)
   Genes: 913848_._7_._peg_._2354 or 913848_._7_._peg_._2357

7. 3-phospho-D-glyceroyl-phosphate:alpha-D-glucose-1-phosphate 6-phosphotransferase, EC 2.7.1.106
   H+ + Glucose-1-phosphate + 1,3-Bisphospho-D-glycerate ⇌ 3-Phosphoglycerate + alpha-D-glucose-1,6-biphosphate  (cytosol)
   Genes: 913848_._7_._peg_._1503

8. cellobiose glucohydrolase, EC 3.2.1.21, 3.2.1.74
   H2O + CELB → 2 D-Glucose  (cytosol)
   Genes: 913848_._7_._peg_._2354 or 913848_._7_._peg_._2357